A KEGG organism pathway
Organism: Chlamydia muridarum Nigg3 (Prokaryotes > Bacteria > Chlamydiota > Chlamydia)
Derived from the reference map by orthology, which does not show that the pathway is active here.

Reactions
  L-Selenocysteine => L-Alanine + Hydrogen selenide. L-Selenocysteine + Reduced acceptor <=> Hydrogen selenide + L-Alanine + Acceptor (R03599, EC 4.4.1.16). Catalysed by cysteine desulfurase / selenocysteine lyase: DNC_00315.
  L-Selenomethionine => Selenomethionyl-tRNA(Met). ATP + L-Selenomethionine + tRNA(Met) <=> AMP + Diphosphate + Selenomethionyl-tRNA(Met) (R04773, EC 6.1.1.10). Catalysed by methionyl-tRNA synthetase: DNC_01515.
  Selenite => Hydrogen selenide. Hydrogen selenide + 3 NADP+ + 3 H2O <=> Selenite + 3 NADPH + 5 H+ (R03596, EC 1.8.1.9). Catalysed by thioredoxin reductase (NADPH): DNC_01865.
  Methylselenic acid => Methaneselenol. 2 NADPH + 2 H+ + Methylselenic acid <=> 2 NADP+ + 2 H2O + Methaneselenol (R09372, EC 1.8.1.9). Catalysed by thioredoxin reductase (NADPH): DNC_01865.

This pathway is Selenocompound metabolism - Chlamydia muridarum Nigg3.
KEGG pathway cmx00450
Class: Metabolism > Metabolism of other amino acids
